Alanine, aspartate and glutamate metabolism in Neisseria meningitidis LNP21362
Subsystem of 1386087.3 (emmamglass/Bacterial_Pathogens_GENRE_Database), a genome-scale metabolic model of Neisseria meningitidis LNP21362. It holds 19 reactions and 20 genes.
The model file names no subsystems; reactions are grouped by the subsystem or pathway that their identifiers have in BiGG, VMH, KEGG or MetaCyc, so a group may be only a fragment of its pathway.
The model names genes by KEGG entries, such as nme:NMB0401. These are probably homologs, not this organism's own genes.

1. (S)-1-Pyrroline-5-Carboxylate:Nadp+ Oxidoreductase, EC 1.5.1.12
   2 H2O + NADP + 1-Pyrroline-5-carboxylate <=> NADPH + L-Glutamate + H+  (cytosol)
   Genes: nme:NMB0401

2. 2-oxoglutarate-glutamate aminotransferase, EC 2.6.1.1
   2-Oxoglutarate + L-Aspartate <=> L-Glutamate + Oxaloacetate  (cytosol)
   Genes: nme:NMB0540 or pmut:DPM13_18890

3. L-Glutamate:NAD+ oxidoreductase (deaminating), EC 1.4.1.2, 1.4.1.3, 1.4.1.4
   H2O + NAD + L-Glutamate <=> NH3 + NADH + 2-Oxoglutarate + H+  (cytosol)
   Genes: nme:NMB1476

4. Glutamate Dehydrogenase 2, EC 1.4.1.3, 1.4.1.4
   H2O + NADP + L-Glutamate <=> NADPH + NH3 + 2-Oxoglutarate + H+  (cytosol)
   Genes: nme:NMB1710

5. ALT, EC 2.6.1.2
   2-Oxoglutarate + L-Alanine <=> Pyruvate + L-Glutamate  (cytosol)
   Genes: nme:NMB1473

6. Glucosamine--Fructose-6-Phosphate Aminotransferase (Isomerizing), EC 2.6.1.16
   L-Glutamine + D-fructose-6-phosphate <=> D-Glucosamine phosphate + L-Glutamate  (cytosol)
   Genes: red:roselon_00100 or nme:NMB0031

7. Glutamate-Ammonia Ligase, EC 6.3.1.2
   ATP + NH3 + L-Glutamate => ADP + Phosphate + L-Glutamine + H+  (cytosol)
   Genes: nme:NMB0359

8. GLUN, EC 3.5.1.2, 3.5.1.38, 6.3.5.4
   H2O + L-Glutamine => NH3 + L-Glutamate  (cytosol)
   Genes: haxi:HAALTHF_04080n or nmm:NMBM01240149_0332 or nmp:NMBB_2113

9. 1-Pyrroline-5-Carboxylate Dehydrogenase, EC 1.5.1.12
   2 H2O + NAD + 1-Pyrroline-5-carboxylate <=> NADH + L-Glutamate + H+  (cytosol)
   Genes: nme:NMB0401

10. 2-Oxoglutaramate amidohydrolase, EC 3.5.1.-, 3.5.1.111, 3.5.1.3
   2-Oxoglutaramate + H2O <=> NH3 + 2-Oxoglutarate  (cytosol)
   Genes: hgn:E6W36_08880

11. 2-Oxosuccinamate amidohydrolase, EC 3.5.1.-, 3.5.1.3
   2-Oxosuccinamate + H2O <=> NH3 + Oxaloacetate  (cytosol)
   Genes: hgn:E6W36_08880

12. Succinate-Semialdehyde Dehydrogenase (Nad(P)+), EC 1.2.1.16, 1.2.1.79
   4-Oxobutanoate + H2O + NADP <=> NADPH + Succinate + 2 H+  (cytosol)
   Genes: nme:NMB1488 or nme:NMB1353

13. Succinate-semialdehyde dehydrogenase, EC 1.2.1.16, 1.2.1.24
   H2O + NAD + 4-Oxobutanoate <=> NADH + Succinate + 2 H+  (cytosol)
   Genes: nme:NMB1488 or nme:NMB1353

14. L-Aspartate ammonia-lyase, EC 3.5.1.38, 4.3.1.1
   L-Aspartate <=> NH3 + Fumarate  (cytosol)
   Genes: nmp:NMBB_1375

15. 2-(Nomega-L-arginino)succinate arginine-lyase (fumarate-forming), EC 4.3.2.1
   L-Argininosuccinate <=> L-Arginine + Fumarate  (cytosol)
   Genes: nme:NMB0637

16. ARGSS, EC 6.3.4.5
   ATP + L-Aspartate + Citrulline => L-Argininosuccinate + PPi + AMP + 2 H+  (cytosol)
   Genes: nme:NMB2129

17. L-ASPARTATE-OXIDASE-RXN, EC 1.4.3.16, 1.4.3.2
   H2O + O2 + L-Aspartate => NH3 + H2O2 + Oxaloacetate  (cytosol)
   Genes: nmp:NMBB_0431

18. ASNN, EC 3.5.1.1, 3.5.1.38
   L-Asparagine + H2O => NH3 + L-Aspartate  (cytosol)
   Genes: nmh:NMBH4476_0533

19. L-Aspartate:ammonia ligase (AMP-forming), EC 6.3.1.1, 6.3.5.4
   ATP + NH3 + L-Aspartate => PPi + AMP + 2 H+ + L-Asparagine  (cytosol)

Genes: nme:NMB0540, pmut:DPM13_18890, nme:NMB1476, red:roselon_00100, nme:NMB0031, nme:NMB0359, nmp:NMBB_1375, nme:NMB2129, nmp:NMBB_0431, nme:NMB0401, haxi:HAALTHF_04080n, nmm:NMBM01240149_0332, nmp:NMBB_2113, nme:NMB1710, nme:NMB1488, nme:NMB1353, nme:NMB1473, hgn:E6W36_08880, nmh:NMBH4476_0533, nme:NMB0637